AGORA2 Escherichia coli KTE41: CoA synthesis
Organism: Escherichia coli KTE41
12 reactions and 10 genes.

1. 3-methyl-2-oxobutanoate hydroxymethyltransferase, EC 2.1.2.11
   3-methyl-2-oxobutanoate + H2O + 5,10-Methylenetetrahydrofolate -> 2-Dehydropantoate + 5,6,7,8-Tetrahydrofolate  (cytosol)
   Genes: 1169358.3.629.peg

2. 2-dehydropantoate 2-reductase, EC 1.1.1.169
   2-Dehydropantoate + H+ + NADPH -> NADP+ + (R)-Pantoate  (cytosol)
   Genes: 1169358.3.1076.peg

3. pantothenate synthase, EC 6.3.2.1
   beta-alanine + ATP + (R)-Pantoate -> AMP + H+ + (R)-Pantothenate + Diphosphate  (cytosol)
   Genes: 1169358.3.628.peg

4. Pantothenate Kinase, EC 2.7.1.33
   ATP + (R)-Pantothenate -> D-4-Phosphopantothenate + ADP + H+  (cytosol)
   Genes: 1169358.3.4891_7.peg

5. Phosphopantothenate-Cysteine Ligase, EC 6.3.2.-, 6.3.2.5
   D-4-Phosphopantothenate + ATP + L-cysteine -> N-((R)-4-Phosphopantothenoyl)-L-cysteine + AMP + H+ + Diphosphate  (cytosol)
   Genes: WGC_RS02015

6. Phosphopantothenoylcysteine Decarboxylase, EC 4.1.1.36
   N-((R)-4-Phosphopantothenoyl)-L-cysteine + H+ -> CO2 + Pantetheine 4-phosphate  (cytosol)
   Genes: 1169358.3.4514.peg

7. Phosphopantetheine Adenylyltransferase (Ec 2.7.7.3)
   ATP + H+ + Pantetheine 4-phosphate -> Dephospho-CoA + Diphosphate  (cytosol)
   Genes: 1169358.3.4519_15.peg

8. Dephospho Coenzyme A Kinase, EC 2.7.1.24
   ATP + Dephospho-CoA -> ADP + CoA + H+  (cytosol)
   Genes: 1169358.3.581_12.peg

9. ATP:Pantothenate 4-Phosphotransferase, EC 2.7.1.33
   ATP + pantetheine <-> ADP + H+ + Pantetheine 4-phosphate  (cytosol)
   Genes: 1169358.3.4891_7.peg

10. (R)-4-Phosphopantothenate:L-Cysteine Ligase Ec:6.3.2.5
   D-4-Phosphopantothenate + CTP + L-cysteine -> N-((R)-4-Phosphopantothenoyl)-L-cysteine + CMP + H+ + Diphosphate  (cytosol)
   Genes: 1169358.3.4514.peg

11. acyl-carrier protein synthase, EC 2.7.8.7
   apoprotein + CoA -> acyl carrier protein + H+ + adenosine 3,5-bismonophosphate(4-)  (cytosol)
   Genes: WGC_RS07575

12. [acyl-carrier-protein] phosphodiesterase, EC 3.1.4.14
   acyl carrier protein + H2O -> apoprotein + H+ + Pantetheine 4-phosphate  (cytosol)
   Genes: WGC_RS18230